Citrate cycle (TCA cycle) in an organism or community that the file does not name
Subsystem of Bacteroides_52 (cgj-tang/MAMBO_MCMC_run), a genome-scale metabolic model of an organism or community that the file does not name. It holds 7 reactions and 6 genes.
The model file names no subsystems; reactions are grouped by the subsystem or pathway that their identifiers have in BiGG, VMH, KEGG or MetaCyc, so a group may be only a fragment of its pathway.

- NADP + Isocitrate <=> NADPH + H+ + Oxalosuccinate in the cytosol_0. Isocitrate:NADP+ oxidoreductase (decarboxylating) (EC 1.1.1.42), encoded by kb|g.3043.peg.2915.
- H+ + Oxalosuccinate => CO2 + 2-Oxoglutarate in the cytosol_0. Oxalosuccinate:NADP+ oxidoreductase (decarboxylating) (EC 1.1.1.42, 4.1.1.-), encoded by kb|g.3043.peg.2915.
- NAD + L-Malate <=> NADH + Oxaloacetate + H+ in the cytosol_0. (S)-malate:NAD+ oxidoreductase (EC 1.1.1.299, 1.1.1.37), encoded by (kb|g.3043.peg.3846) or (kb|g.3043.peg.2696).
- H2O + Acetyl-CoA + Oxaloacetate => CoA + H+ + Citrate in the cytosol_0. Citrate oxaloacetate-lyase ((pro-3S)-CH2COO- -> acetyl-CoA) (EC 2.3.3.1, 2.3.3.16, 2.3.3.3), encoded by kb|g.3043.peg.2188.
- Citrate <=> H2O + cis-Aconitate in the cytosol_0. citrate hydro-lyase (EC 4.2.1.3, 4.2.1.4), encoded by unknown gene and (kb|g.3043.peg.2608).
- Isocitrate <=> H2O + cis-Aconitate in the cytosol_0. isocitrate hydro-lyase (EC 4.2.1.3), encoded by unknown gene and (kb|g.3043.peg.2608).
- L-Malate <=> H2O + Fumarate in the cytosol_0. (S)-Malate hydro-lyase (EC 4.2.1.2), encoded by kb|g.3043.peg.3748.